AGORA2 Blautia nov ERR1022302: Transport, extracellular (part 2 of 2)
Organism: Blautia nov ERR1022302
130 reactions and 138 genes.

- ATP [cytosol] + Glycylphenylalanine [extracellular space] + Water [cytosol] → ADP [cytosol] + Glycylphenylalanine [cytosol] + proton [cytosol] + hydrogenphosphate [cytosol]. Glycyl-L-phenylalanine transport via ABC system, encoded by (ERR1022302.contigs.RAST.CDS.3078 or ERR1022302.contigs.RAST.CDS.2976 or ERR1022302.contigs.RAST.CDS.1343 or ERR1022302.contigs.RAST.CDS.1249 or ERR1022302.contigs.RAST.CDS.3753) or (ERR1022302.contigs.RAST.CDS.3080 or ERR1022302.contigs.RAST.CDS.3751 or ERR1022302.contigs.RAST.CDS.2978) or (ERR1022302.contigs.RAST.CDS.1342 or ERR1022302.contigs.RAST.CDS.3752 or ERR1022302.contigs.RAST.CDS.3079 or ERR1022302.contigs.RAST.CDS.2977 or ERR1022302.contigs.RAST.CDS.1550) or ERR1022302.contigs.RAST.CDS.1247 or (ERR1022302.contigs.RAST.CDS.1341 or ERR1022302.contigs.RAST.CDS.1551 or ERR1022302.contigs.RAST.CDS.1251 or ERR1022302.contigs.RAST.CDS.3083 or ERR1022302.contigs.RAST.CDS.3952 or ERR1022302.contigs.RAST.CDS.2975 or ERR1022302.contigs.RAST.CDS.1187 or ERR1022302.contigs.RAST.CDS.3749).
- ATP [cytosol] + Glycylproline [extracellular space] + Water [cytosol] → ADP [cytosol] + Glycylproline [cytosol] + proton [cytosol] + hydrogenphosphate [cytosol]. Glycyl-L-proline transport via ABC system, encoded by (ERR1022302.contigs.RAST.CDS.2976 or ERR1022302.contigs.RAST.CDS.3078 or ERR1022302.contigs.RAST.CDS.1249 or ERR1022302.contigs.RAST.CDS.1343 or ERR1022302.contigs.RAST.CDS.3753) or (ERR1022302.contigs.RAST.CDS.3751 or ERR1022302.contigs.RAST.CDS.2978 or ERR1022302.contigs.RAST.CDS.3080) or (ERR1022302.contigs.RAST.CDS.1342 or ERR1022302.contigs.RAST.CDS.3752 or ERR1022302.contigs.RAST.CDS.3079 or ERR1022302.contigs.RAST.CDS.1550 or ERR1022302.contigs.RAST.CDS.2977) or ERR1022302.contigs.RAST.CDS.1247 or (ERR1022302.contigs.RAST.CDS.1341 or ERR1022302.contigs.RAST.CDS.1251 or ERR1022302.contigs.RAST.CDS.3083 or ERR1022302.contigs.RAST.CDS.1551 or ERR1022302.contigs.RAST.CDS.2975 or ERR1022302.contigs.RAST.CDS.3952 or ERR1022302.contigs.RAST.CDS.3749 or ERR1022302.contigs.RAST.CDS.1187).
- ATP [cytosol] + Glycyl-L-tyrosine [extracellular space] + Water [cytosol] → ADP [cytosol] + Glycyl-L-tyrosine [cytosol] + proton [cytosol] + hydrogenphosphate [cytosol]. Glycyl-L-tyrosine transport via ABC system, encoded by (ERR1022302.contigs.RAST.CDS.3753 or ERR1022302.contigs.RAST.CDS.3078 or ERR1022302.contigs.RAST.CDS.2976 or ERR1022302.contigs.RAST.CDS.1343 or ERR1022302.contigs.RAST.CDS.1249) or (ERR1022302.contigs.RAST.CDS.3080 or ERR1022302.contigs.RAST.CDS.3751 or ERR1022302.contigs.RAST.CDS.2978) or (ERR1022302.contigs.RAST.CDS.1342 or ERR1022302.contigs.RAST.CDS.3752 or ERR1022302.contigs.RAST.CDS.2977 or ERR1022302.contigs.RAST.CDS.3079 or ERR1022302.contigs.RAST.CDS.1550) or ERR1022302.contigs.RAST.CDS.1247 or (ERR1022302.contigs.RAST.CDS.1341 or ERR1022302.contigs.RAST.CDS.3083 or ERR1022302.contigs.RAST.CDS.1251 or ERR1022302.contigs.RAST.CDS.1551 or ERR1022302.contigs.RAST.CDS.3749 or ERR1022302.contigs.RAST.CDS.1187 or ERR1022302.contigs.RAST.CDS.2975 or ERR1022302.contigs.RAST.CDS.3952).
- Water [extracellular space] ⇌ Water [cytosol]. H2O Transport via Diffusion, no gene assigned.
- Hydrogen [cytosol] ⇌ Hydrogen [extracellular space]. hydrogen transport, no gene assigned.
- ATP [cytosol] + Water [cytosol] + Protoheme [extracellular space] → ADP [cytosol] + proton [cytosol] + Protoheme [cytosol] + hydrogenphosphate [cytosol]. Heme transport via ABC system (EC 3.6.3.41), no gene assigned.
- ATP [cytosol] + Water [cytosol] + hexanesulfonate [extracellular space] → ADP [cytosol] + proton [cytosol] + hexanesulfonate [cytosol] + hydrogenphosphate [cytosol]. hexanesulfonate transport via ABC system, encoded by unknown genes and (ERR1022302.contigs.RAST.CDS.2789 or ERR1022302.contigs.RAST.CDS.913).
- ATP [cytosol] + Water [cytosol] + Hg2+ [cytosol] → ADP [cytosol] + proton [cytosol] + Hg2+ [extracellular space] + hydrogenphosphate [cytosol]. Mercury (Hg+2) ABC transporter, encoded by ERR1022302.contigs.RAST.CDS.1506 or ERR1022302.contigs.RAST.CDS.977 or ERR1022302.contigs.RAST.CDS.3066 or ERR1022302.contigs.RAST.CDS.482 or ERR1022302.contigs.RAST.CDS.966 or ERR1022302.contigs.RAST.CDS.1482 or ERR1022302.contigs.RAST.CDS.976 or ERR1022302.contigs.RAST.CDS.967.
- ATP [cytosol] + Water [cytosol] + L-histidine [extracellular space] → ADP [cytosol] + proton [cytosol] + L-histidine [cytosol] + hydrogenphosphate [cytosol]. L-histidine transport via ABC system (EC 3.6.3.21), encoded by ERR1022302.contigs.RAST.CDS.82.
- Hypoxanthine [extracellular space] ⇌ Hypoxanthine [cytosol]. Hypoxanthine Transport, encoded by ERR1022302.contigs.RAST.CDS.3609.
- ATP [cytosol] + Water [cytosol] + L-isoleucine [extracellular space] → ADP [cytosol] + proton [cytosol] + L-isoleucine [cytosol] + hydrogenphosphate [cytosol]. L-isoleucine transport via ABC system, encoded by ERR1022302.contigs.RAST.CDS.1004 or ERR1022302.contigs.RAST.CDS.1000 or ERR1022302.contigs.RAST.CDS.1002 or ERR1022302.contigs.RAST.CDS.1003 or ERR1022302.contigs.RAST.CDS.1001.
- ATP [cytosol] + Water [cytosol] + Isethionic acid [extracellular space] → ADP [cytosol] + proton [cytosol] + Isethionic acid [cytosol] + hydrogenphosphate [cytosol]. isethionate transport via ABC system, encoded by (ERR1022302.contigs.RAST.CDS.913 or ERR1022302.contigs.RAST.CDS.2789) and unknown genes.
- L-cysteate(1-) [extracellular space] + ATP [cytosol] + Water [cytosol] → L-cysteate(1-) [cytosol] + ADP [cytosol] + proton [cytosol] + hydrogenphosphate [cytosol]. L-cysteate transport via ABC system, encoded by unknown genes and (ERR1022302.contigs.RAST.CDS.2789 or ERR1022302.contigs.RAST.CDS.913).
- ATP [cytosol] + Water [cytosol] + L-leucine [extracellular space] → ADP [cytosol] + proton [cytosol] + L-leucine [cytosol] + hydrogenphosphate [cytosol]. L-leucine transport via ABC system, encoded by ERR1022302.contigs.RAST.CDS.1004 or ERR1022302.contigs.RAST.CDS.1000 or ERR1022302.contigs.RAST.CDS.1002 or ERR1022302.contigs.RAST.CDS.1003 or ERR1022302.contigs.RAST.CDS.1001.
- proton [extracellular space] + L-lactate [extracellular space] ⇌ proton [cytosol] + L-lactate [cytosol]. L-Lactate Reversible Transport via Proton Symport, no gene assigned.
- ATP [cytosol] + Water [cytosol] + Maltohexaose [extracellular space] → ADP [cytosol] + proton [cytosol] + Maltohexaose [cytosol] + hydrogenphosphate [cytosol]. maltohexaose transport via ABC system, encoded by ERR1022302.contigs.RAST.CDS.452 or (ERR1022302.contigs.RAST.CDS.3288 or ERR1022302.contigs.RAST.CDS.1376 or ERR1022302.contigs.RAST.CDS.3803) or ERR1022302.contigs.RAST.CDS.1848.
- ATP [cytosol] + Water [cytosol] + maltotriose [extracellular space] → ADP [cytosol] + proton [cytosol] + maltotriose [cytosol] + hydrogenphosphate [cytosol]. Maltotriose transport via ABC system (EC 3.6.3), encoded by ERR1022302.contigs.RAST.CDS.1848 and unknown gene and (ERR1022302.contigs.RAST.CDS.3288 or ERR1022302.contigs.RAST.CDS.3803 or ERR1022302.contigs.RAST.CDS.1376) and ERR1022302.contigs.RAST.CDS.452.
- ATP [cytosol] + Water [cytosol] + Maltose [extracellular space] → ADP [cytosol] + proton [cytosol] + Maltose [cytosol] + hydrogenphosphate [cytosol]. maltose transport via ABC system (EC 3.6.3.19), encoded by ((ERR1022302.contigs.RAST.CDS.3418 or ERR1022302.contigs.RAST.CDS.2218 or ERR1022302.contigs.RAST.CDS.3152) and (ERR1022302.contigs.RAST.CDS.3417 or ERR1022302.contigs.RAST.CDS.3151 or ERR1022302.contigs.RAST.CDS.2217) and (ERR1022302.contigs.RAST.CDS.2216 or ERR1022302.contigs.RAST.CDS.3416)) or ERR1022302.contigs.RAST.CDS.3497 or ((ERR1022302.contigs.RAST.CDS.3288 or ERR1022302.contigs.RAST.CDS.3803 or ERR1022302.contigs.RAST.CDS.1376) and ERR1022302.contigs.RAST.CDS.452 and ERR1022302.contigs.RAST.CDS.1848).
- Maltose [extracellular space] + Phosphoenolpyruvate [cytosol] → Maltose 6-phosphate [cytosol] + Pyruvate [cytosol]. maltose transport via PEP:Pyr PTS, encoded by unknown gene and (ERR1022302.contigs.RAST.CDS.4078 or ERR1022302.contigs.RAST.CDS.3252 or ERR1022302.contigs.RAST.CDS.1495) and unknown genes.
- D-Mannose [extracellular space] + Phosphoenolpyruvate [cytosol] → D-Mannose 6-phosphate [cytosol] + Pyruvate [cytosol]. D-mannose transport via PEP:Pyr PTS, encoded by unknown gene and (ERR1022302.contigs.RAST.CDS.1495 or ERR1022302.contigs.RAST.CDS.4078 or ERR1022302.contigs.RAST.CDS.3252) and unknown genes.
- ATP [cytosol] + Water [cytosol] + L-methionyl-L-alanine [extracellular space] → ADP [cytosol] + proton [cytosol] + L-methionyl-L-alanine [cytosol] + hydrogenphosphate [cytosol]. L-methionyl-L-alanine transport via ABC system, encoded by (ERR1022302.contigs.RAST.CDS.1249 or ERR1022302.contigs.RAST.CDS.1343 or ERR1022302.contigs.RAST.CDS.2976 or ERR1022302.contigs.RAST.CDS.3078 or ERR1022302.contigs.RAST.CDS.3753) or (ERR1022302.contigs.RAST.CDS.2978 or ERR1022302.contigs.RAST.CDS.3751 or ERR1022302.contigs.RAST.CDS.3080) or (ERR1022302.contigs.RAST.CDS.3079 or ERR1022302.contigs.RAST.CDS.2977 or ERR1022302.contigs.RAST.CDS.1550 or ERR1022302.contigs.RAST.CDS.1342 or ERR1022302.contigs.RAST.CDS.3752) or ERR1022302.contigs.RAST.CDS.1247 or (ERR1022302.contigs.RAST.CDS.3749 or ERR1022302.contigs.RAST.CDS.1187 or ERR1022302.contigs.RAST.CDS.3952 or ERR1022302.contigs.RAST.CDS.2975 or ERR1022302.contigs.RAST.CDS.1551 or ERR1022302.contigs.RAST.CDS.1251 or ERR1022302.contigs.RAST.CDS.3083 or ERR1022302.contigs.RAST.CDS.1341).
- ATP [cytosol] + Water [cytosol] + D-Methionine [extracellular space] → ADP [cytosol] + proton [cytosol] + D-Methionine [cytosol] + hydrogenphosphate [cytosol]. D-methionine transport via ABC system, encoded by ERR1022302.contigs.RAST.CDS.896 and ERR1022302.contigs.RAST.CDS.895 and unknown gene.
- ATP [cytosol] + Water [cytosol] + L-Methionine Sulfoxide [extracellular space] → ADP [cytosol] + proton [cytosol] + L-Methionine Sulfoxide [cytosol] + hydrogenphosphate [cytosol]. L-methionine S-oxide transport via ABC system, encoded by ERR1022302.contigs.RAST.CDS.896 and ERR1022302.contigs.RAST.CDS.895 and unknown gene.
- ATP [cytosol] + Water [cytosol] + L-methionine-R-sulfoxide [extracellular space] → ADP [cytosol] + proton [cytosol] + L-methionine-R-sulfoxide [cytosol] + hydrogenphosphate [cytosol]. L-methionine R-oxide transport via ABC system, encoded by ERR1022302.contigs.RAST.CDS.895 and ERR1022302.contigs.RAST.CDS.896 and unknown gene.
- ATP [cytosol] + Water [cytosol] + L-methionine [extracellular space] → ADP [cytosol] + proton [cytosol] + L-methionine [cytosol] + hydrogenphosphate [cytosol]. L-methionine transport via ABC system, encoded by unknown gene and ERR1022302.contigs.RAST.CDS.896 and ERR1022302.contigs.RAST.CDS.895.
- Menaquinone 7 [extracellular space] → Menaquinone 7 [cytosol]. Menaquinone secretion (menaquinone 7), no gene assigned.
- D-Mannitol [extracellular space] + Phosphoenolpyruvate [cytosol] → D-Mannitol 1-phosphate [cytosol] + Pyruvate [cytosol]. mannitol transport via PEP:Pyr PTS, encoded by unknown gene and (ERR1022302.contigs.RAST.CDS.1495 or ERR1022302.contigs.RAST.CDS.3252 or ERR1022302.contigs.RAST.CDS.4078) and unknown genes.
- proton [extracellular space] + Mn2+ [extracellular space] → proton [cytosol] + Mn2+ [cytosol]. manganese transport in via proton symport, no gene assigned.
- ATP [cytosol] + Water [cytosol] + Molybdate [extracellular space] → ADP [cytosol] + proton [cytosol] + Molybdate [cytosol] + hydrogenphosphate [cytosol]. molybdate transport via ABC system (EC 3.6.3.29), encoded by ERR1022302.contigs.RAST.CDS.2991.
- ATP [cytosol] + Water [cytosol] + 3-(n-Morpholino)Propanesulfonic Acid [extracellular space] → ADP [cytosol] + proton [cytosol] + 3-(n-Morpholino)Propanesulfonic Acid [cytosol] + hydrogenphosphate [cytosol]. MOPS transport via ABC system, encoded by unknown genes and (ERR1022302.contigs.RAST.CDS.913 or ERR1022302.contigs.RAST.CDS.2789).
- ATP [cytosol] + Water [cytosol] + methanesulfonate [extracellular space] → ADP [cytosol] + proton [cytosol] + methanesulfonate [cytosol] + hydrogenphosphate [cytosol]. methanesulfonate transport via ABC system (periplasm), encoded by unknown genes and (ERR1022302.contigs.RAST.CDS.913 or ERR1022302.contigs.RAST.CDS.2789).
- proton [extracellular space] + Sodium [cytosol] ⇌ proton [cytosol] + Sodium [extracellular space]. Sodium Proton Antiporter (H:Na Is 1:1), encoded by ERR1022302.contigs.RAST.CDS.1274 or (unknown gene and ERR1022302.contigs.RAST.CDS.1274).
- Ammonium [extracellular space] ⇌ Ammonium [cytosol]. Transport of Ammonium ion (EC 3.2.1.18), no gene assigned.
- NMN [extracellular space] → NMN [cytosol]. NMN permease, encoded by ERR1022302.contigs.RAST.CDS.1043.
- proton [extracellular space] + Nitrite [extracellular space] ⇌ proton [cytosol] + Nitrite [cytosol]. nitrite transport in via proton symport, reversible, encoded by ERR1022302.contigs.RAST.CDS.1149.
- ATP [cytosol] + Water [cytosol] + Nitrate [extracellular space] → ADP [cytosol] + proton [cytosol] + Nitrate [cytosol] + hydrogenphosphate [cytosol]. nitrate transport via ABC system, encoded by ERR1022302.contigs.RAST.CDS.2790.
- O2 [extracellular space] → O2 [cytosol]. O2 transport in via diffusion, no gene assigned.
- proton [extracellular space] + octadecanoate (n-C18:0) [extracellular space] → proton [cytosol] + octadecanoate (n-C18:0) [cytosol]. Octadecanoate transport via proton symport, no gene assigned.
- ATP [cytosol] + Water [cytosol] + Lead [cytosol] → ADP [cytosol] + proton [cytosol] + Lead [extracellular space] + hydrogenphosphate [cytosol]. Lead (Pb+2) ABC transporter, encoded by ERR1022302.contigs.RAST.CDS.966 or ERR1022302.contigs.RAST.CDS.967 or ERR1022302.contigs.RAST.CDS.1482 or ERR1022302.contigs.RAST.CDS.976 or ERR1022302.contigs.RAST.CDS.3066 or ERR1022302.contigs.RAST.CDS.482 or ERR1022302.contigs.RAST.CDS.1506 or ERR1022302.contigs.RAST.CDS.977.
- proton [extracellular space] + L-phenylalanine [extracellular space] ⇌ proton [cytosol] + L-phenylalanine [cytosol]. L-phenylalanine reversible transport via proton symport, no gene assigned.
- ATP [cytosol] + Water [cytosol] + hydrogenphosphate [extracellular space] → ADP [cytosol] + proton [cytosol] + 2 hydrogenphosphate [cytosol]. phosphate transport via ABC system (EC 3.6.3.27), encoded by ERR1022302.contigs.RAST.CDS.26 and ERR1022302.contigs.RAST.CDS.25 and ERR1022302.contigs.RAST.CDS.28 and ERR1022302.contigs.RAST.CDS.27.
- 3 Sodium [extracellular space] + hydrogenphosphate [extracellular space] → 3 Sodium [cytosol] + hydrogenphosphate [cytosol]. PIt7ir, encoded by ERR1022302.contigs.RAST.CDS.1746 or ERR1022302.contigs.RAST.CDS.958.
- Sodium [extracellular space] + (R)-Pantothenate [extracellular space] → Sodium [cytosol] + (R)-Pantothenate [cytosol]. Pantothenate sodium symporter, no gene assigned.
- Sodium [extracellular space] + L-proline [extracellular space] ⇌ Sodium [cytosol] + L-proline [cytosol]. proline transporter, encoded by ERR1022302.contigs.RAST.CDS.1948.
- ATP [cytosol] + Water [cytosol] + Putrescine [extracellular space] → ADP [cytosol] + proton [cytosol] + hydrogenphosphate [cytosol] + Putrescine [cytosol]. Putrescine-ABC transport (EC 3.6.3.31), encoded by (ERR1022302.contigs.RAST.CDS.4079 or ERR1022302.contigs.RAST.CDS.4080) and (ERR1022302.contigs.RAST.CDS.4082 or ERR1022302.contigs.RAST.CDS.4086) and (ERR1022302.contigs.RAST.CDS.4085 or ERR1022302.contigs.RAST.CDS.4081) and unknown gene and ERR1022302.contigs.RAST.CDS.4084 and unknown genes.
- proton [extracellular space] + Riboflavin [extracellular space] ⇌ proton [cytosol] + Riboflavin [cytosol]. riboflavin transport in via proton symport reversible, encoded by ERR1022302.contigs.RAST.CDS.731.
- Phosphoenolpyruvate [cytosol] + Salicin [extracellular space] → Pyruvate [cytosol] + Salicin 6-phosphate [cytosol]. salicin transport via PEP:Pyr PTS, encoded by (ERR1022302.contigs.RAST.CDS.1495 or ERR1022302.contigs.RAST.CDS.4078 or ERR1022302.contigs.RAST.CDS.3252) and unknown genes.
- Phosphoenolpyruvate [cytosol] + D-glucitol [extracellular space] → Pyruvate [cytosol] + D-Sorbitol 6-phosphate [cytosol]. D sorbitol transport via PEPPyr PTS, encoded by unknown genes and (ERR1022302.contigs.RAST.CDS.3252 or ERR1022302.contigs.RAST.CDS.4078 or ERR1022302.contigs.RAST.CDS.1495).
- proton [extracellular space] + L-serine [extracellular space] ⇌ proton [cytosol] + L-serine [cytosol]. L-serine reversible transport via proton symport, no gene assigned.
- ATP [cytosol] + Water [cytosol] + Siroheme [extracellular space] → ADP [cytosol] + proton [cytosol] + hydrogenphosphate [cytosol] + Siroheme [cytosol]. Siroheme transport via ABC system, no gene assigned.
- proton [extracellular space] + sulfate [extracellular space] ⇌ proton [cytosol] + sulfate [cytosol]. sulfate transport in via proton symport, no gene assigned.
- ATP [cytosol] + Water [cytosol] + Spermidine [extracellular space] → ADP [cytosol] + proton [cytosol] + hydrogenphosphate [cytosol] + Spermidine [cytosol]. spermidine transport via ABC system (EC 3.6.3.31), encoded by unknown gene and (ERR1022302.contigs.RAST.CDS.4085 or ERR1022302.contigs.RAST.CDS.4081) and ERR1022302.contigs.RAST.CDS.4084 and unknown genes and (ERR1022302.contigs.RAST.CDS.4079 or ERR1022302.contigs.RAST.CDS.4080) and (ERR1022302.contigs.RAST.CDS.4086 or ERR1022302.contigs.RAST.CDS.4082).
- ATP [cytosol] + Water [cytosol] + Stachyose [extracellular space] → ADP [cytosol] + proton [cytosol] + hydrogenphosphate [cytosol] + Stachyose [cytosol]. stachyose transport via ABC system (import), no gene assigned.
- proton [extracellular space] + Succinate [extracellular space] ⇌ proton [cytosol] + Succinate [cytosol]. succinate transport via proton symport, no gene assigned.
- Phosphoenolpyruvate [cytosol] + Sucrose [extracellular space] → Pyruvate [cytosol] + Sucrose 6-phosphate [cytosol]. sucrose transport via PEP:Pyr PTS (EC 2.7.1.69), encoded by unknown genes and (ERR1022302.contigs.RAST.CDS.1495 or ERR1022302.contigs.RAST.CDS.4078 or ERR1022302.contigs.RAST.CDS.3252) and unknown gene.
- ATP [cytosol] + Water [cytosol] + sulfoacetate [extracellular space] → ADP [cytosol] + proton [cytosol] + hydrogenphosphate [cytosol] + sulfoacetate [cytosol]. sulfoacetate transport via ABC system, encoded by unknown genes and (ERR1022302.contigs.RAST.CDS.2789 or ERR1022302.contigs.RAST.CDS.913).
- ATP [cytosol] + Water [cytosol] + Taurine [extracellular space] → ADP [cytosol] + proton [cytosol] + hydrogenphosphate [cytosol] + Taurine [cytosol]. taurine transport via ABC system (EC 3.6.3.36), encoded by ((ERR1022302.contigs.RAST.CDS.913 or ERR1022302.contigs.RAST.CDS.2789) and unknown genes or ERR1022302.contigs.RAST.CDS.2790 or ERR1022302.contigs.RAST.CDS.912.
- ATP [cytosol] + Water [cytosol] + Thiamin [extracellular space] → ADP [cytosol] + proton [cytosol] + hydrogenphosphate [cytosol] + Thiamin [cytosol]. thiamine transport via ABC system, no gene assigned.
- Phosphoenolpyruvate [cytosol] + Trehalose [extracellular space] → Pyruvate [cytosol] + alpha,alpha-Trehalose 6-phosphate [cytosol]. trehalose transport via PEP:Pyr PTS (EC 2.7.1.69), encoded by unknown genes and (ERR1022302.contigs.RAST.CDS.4078 or ERR1022302.contigs.RAST.CDS.3252 or ERR1022302.contigs.RAST.CDS.1495).
- proton [extracellular space] + tetradecanoate (n-C14:0) [extracellular space] → proton [cytosol] + tetradecanoate (n-C14:0) [cytosol]. Tetradecanoate transport via proton symport, no gene assigned.
- proton [extracellular space] + L-tyrosine [extracellular space] ⇌ proton [cytosol] + L-tyrosine [cytosol]. L-tyrosine reversible transport via proton symport, no gene assigned.
- proton [extracellular space] + uracil [extracellular space] → proton [cytosol] + uracil [cytosol]. uracil transport in via proton symport, encoded by ERR1022302.contigs.RAST.CDS.2888.
- ATP [cytosol] + Water [cytosol] + L-valine [extracellular space] → ADP [cytosol] + proton [cytosol] + hydrogenphosphate [cytosol] + L-valine [cytosol]. L-valine transport via ABC system, encoded by ERR1022302.contigs.RAST.CDS.1004 or ERR1022302.contigs.RAST.CDS.1000 or ERR1022302.contigs.RAST.CDS.1002 or ERR1022302.contigs.RAST.CDS.1003 or ERR1022302.contigs.RAST.CDS.1001.
- proton [extracellular space] + Xanthine [extracellular space] → proton [cytosol] + Xanthine [cytosol]. xanthine transport in via proton symport, encoded by ERR1022302.contigs.RAST.CDS.439.
- ATP [cytosol] + Water [cytosol] + aldehydo-D-xylose [extracellular space] → ADP [cytosol] + proton [cytosol] + hydrogenphosphate [cytosol] + aldehydo-D-xylose [cytosol]. D-xylose transport via ABC system, encoded by unknown gene and (ERR1022302.contigs.RAST.CDS.616 or ERR1022302.contigs.RAST.CDS.3548) and unknown gene.
- aldehydo-D-xylose [extracellular space] ⇌ aldehydo-D-xylose [cytosol]. D-Xylose Reversible Transport, encoded by ERR1022302.contigs.RAST.CDS.2600 or ERR1022302.contigs.RAST.CDS.197 or ERR1022302.contigs.RAST.CDS.3138.
- ATP [cytosol] + Water [cytosol] + Zinc [extracellular space] → ADP [cytosol] + proton [cytosol] + hydrogenphosphate [cytosol] + Zinc [cytosol]. zinc transport via ABC system (EC 3.6.3.5), encoded by (ERR1022302.contigs.RAST.CDS.1750 or ERR1022302.contigs.RAST.CDS.1661) and ERR1022302.contigs.RAST.CDS.1662 and ERR1022302.contigs.RAST.CDS.1663.
- L-glutamate [extracellular space] + Sodium [extracellular space] → L-glutamate [cytosol] + Sodium [cytosol]. Major Facilitator (Mfs) Tcdb:2.A.18.6.3, encoded by ERR1022302.contigs.RAST.CDS.277.
- L-arginine [extracellular space] + Ornithine [cytosol] ⇌ L-arginine [cytosol] + Ornithine [extracellular space]. Y+Lat2 Utilized Transport, encoded by ERR1022302.contigs.RAST.CDS.416 or ERR1022302.contigs.RAST.CDS.1649 or ERR1022302.contigs.RAST.CDS.1509.
- Chloride [extracellular space] ⇌ Chloride [cytosol]. Major Facilitator(MFS) TCDB:2.A.1.14.6, encoded by ERR1022302.contigs.RAST.CDS.3607.
- ATP [cytosol] + Cu2+ [extracellular space] + Water [cytosol] → ADP [cytosol] + Cu2+ [cytosol] + proton [cytosol] + hydrogenphosphate [cytosol]. Copper transport via ABC system (EC 3.6.3.4), encoded by ERR1022302.contigs.RAST.CDS.1506 or ERR1022302.contigs.RAST.CDS.977 or ERR1022302.contigs.RAST.CDS.3066 or ERR1022302.contigs.RAST.CDS.482 or ERR1022302.contigs.RAST.CDS.966 or ERR1022302.contigs.RAST.CDS.1482 or ERR1022302.contigs.RAST.CDS.976 or ERR1022302.contigs.RAST.CDS.967.
- ATP [cytosol] + Cu2+ [cytosol] + Water [cytosol] → ADP [cytosol] + Cu2+ [extracellular space] + proton [cytosol] + hydrogenphosphate [cytosol]. Copper export via ATPase (EC 3.6.3, 3.6.3.4), encoded by ERR1022302.contigs.RAST.CDS.966 or ERR1022302.contigs.RAST.CDS.1482 or ERR1022302.contigs.RAST.CDS.976 or ERR1022302.contigs.RAST.CDS.967 or ERR1022302.contigs.RAST.CDS.1506 or ERR1022302.contigs.RAST.CDS.977 or ERR1022302.contigs.RAST.CDS.3066 or ERR1022302.contigs.RAST.CDS.482.
- potassium [extracellular space] ⇌ potassium [cytosol]. potassium transport via uniport reversible (facilitated diffusion), no gene assigned.
- proton [extracellular space] + potassium [cytosol] → proton [cytosol] + potassium [extracellular space]. potassium proton antiporter irreversible, encoded by (ERR1022302.contigs.RAST.CDS.3492 or ERR1022302.contigs.RAST.CDS.3788) or ERR1022302.contigs.RAST.CDS.3429 or (ERR1022302.contigs.RAST.CDS.3428 or ERR1022302.contigs.RAST.CDS.3787 or ERR1022302.contigs.RAST.CDS.3491).
- ATP [cytosol] + Water [cytosol] + magnesium [extracellular space] → ADP [cytosol] + proton [cytosol] + magnesium [cytosol] + hydrogenphosphate [cytosol]. magnesium transport via ABC system (EC 3.6.3.2), no gene assigned.
- magnesium [cytosol] ⇌ magnesium [extracellular space]. magnesium transport in/out via permease (no H+), encoded by ERR1022302.contigs.RAST.CDS.1544.
- ATP [cytosol] + Water [cytosol] + D-ribose [cytosol] → ADP [cytosol] + proton [cytosol] + hydrogenphosphate [cytosol] + D-ribose [extracellular space]. D-ribose transport out via ABC system, encoded by ERR1022302.contigs.RAST.CDS.1300 and (ERR1022302.contigs.RAST.CDS.2551 or ERR1022302.contigs.RAST.CDS.1296) and (ERR1022302.contigs.RAST.CDS.3104 or ERR1022302.contigs.RAST.CDS.62 or ERR1022302.contigs.RAST.CDS.3544 or ERR1022302.contigs.RAST.CDS.1640 or ERR1022302.contigs.RAST.CDS.2550 or ERR1022302.contigs.RAST.CDS.1299) and (ERR1022302.contigs.RAST.CDS.3722 or ERR1022302.contigs.RAST.CDS.1298 or ERR1022302.contigs.RAST.CDS.1840 or ERR1022302.contigs.RAST.CDS.3105 or ERR1022302.contigs.RAST.CDS.2549 or ERR1022302.contigs.RAST.CDS.2507 or ERR1022302.contigs.RAST.CDS.614).
- ATP [cytosol] + Water [cytosol] + D-ribose [extracellular space] → ADP [cytosol] + proton [cytosol] + hydrogenphosphate [cytosol] + D-ribose [cytosol]. D-ribose transport via ABC system (EC 3.6.3.17), encoded by (ERR1022302.contigs.RAST.CDS.1299 or ERR1022302.contigs.RAST.CDS.62 or ERR1022302.contigs.RAST.CDS.3544 or ERR1022302.contigs.RAST.CDS.1640 or ERR1022302.contigs.RAST.CDS.2550 or ERR1022302.contigs.RAST.CDS.3104) and (ERR1022302.contigs.RAST.CDS.3722 or ERR1022302.contigs.RAST.CDS.1298 or ERR1022302.contigs.RAST.CDS.1840 or ERR1022302.contigs.RAST.CDS.3105 or ERR1022302.contigs.RAST.CDS.2549 or ERR1022302.contigs.RAST.CDS.2507 or ERR1022302.contigs.RAST.CDS.614) and (ERR1022302.contigs.RAST.CDS.2551 or ERR1022302.contigs.RAST.CDS.1296) and ERR1022302.contigs.RAST.CDS.1300.